Pathway: Glycerophospholipid metabolism - Vibrio cholerae O49 1154-74
KEGG pathway vcx00564
Organism: Vibrio cholerae O49 1154-74 (Prokaryotes > Bacteria > other Gammaproteobacteria > Vibrio)
Genes are placed on KEGG's reference pathway by orthology. The organism may not use every step.
Class: Metabolism > Lipid metabolism

Phosphatidylethanolamine (PE) biosynthesis, PA => PS => PE (module M00093, complete in this genome)
(1) Phosphatidate => CDP-diacylglycerol. CTP + Phosphatidate <=> Diphosphate + CDP-diacylglycerol (R01799, EC 2.7.7.41). Catalysed by phosphatidate cytidylyltransferase: VAA049_623, VAA049_941.
(2) CDP-diacylglycerol => Phosphatidylserine. CDP-diacylglycerol + L-Serine <=> CMP + Phosphatidylserine (R01800, EC 2.7.8.8). Catalysed by CDP-diacylglycerol---serine O-phosphatidyltransferase: VAA049_3381.
(3) Phosphatidylserine => Phosphatidylethanolamine. Phosphatidylserine <=> Phosphatidylethanolamine + CO2 (R02055, EC 4.1.1.65). Catalysed by phosphatidylserine decarboxylase: psd (VAA049_3354).

Further reactions
* 1,2-Diacyl-sn-glycerol => Phosphatidate. ATP + 1,2-Diacyl-sn-glycerol <=> ADP + Phosphatidate (R02240, EC 2.7.1.107). Catalysed by diacylglycerol kinase (ATP): VAA049_2237.
* sn-Glycero-3-phosphocholine => sn-Glycerol 3-phosphate + Choline. sn-Glycero-3-phosphocholine + H2O <=> Choline + sn-Glycerol 3-phosphate (R01030, EC 3.1.4.46). Catalysed by glycerophosphoryl diester phosphodiesterase: VAA049_1245, VAA049_1774.
* sn-Glycerol 3-phosphate <=> Glycerone phosphate. sn-Glycerol 3-phosphate + NAD+ <=> Glycerone phosphate + NADH + H+ (R00842, EC 1.1.1.94). Catalysed by glycerol-3-phosphate dehydrogenase (NAD(P)+): VAA049_250.
* 1-Acyl-sn-glycerol 3-phosphate => Phosphatidate. Phosphatidate + CoA <=> 1-Acyl-sn-glycerol 3-phosphate + Acyl-CoA (R02241, EC 2.3.1.51). Catalysed by 1-acyl-sn-glycerol-3-phosphate acyltransferase: VAA049_379.
* sn-Glycerol 3-phosphate <=> Glycerone phosphate. sn-Glycerol 3-phosphate + NADP+ <=> Glycerone phosphate + NADPH + H+ (R00844, EC 1.1.1.94). Catalysed by glycerol-3-phosphate dehydrogenase (NAD(P)+): VAA049_250.
* sn-Glycerol 3-phosphate <=> Glycerone phosphate. sn-Glycerol 3-phosphate + FAD <=> Glycerone phosphate + FADH2 (R00848, EC 1.1.5.3). Catalysed by glycerol-3-phosphate dehydrogenase: glpA (VAA049_2216), VAA049_2283; glycerol-3-phosphate dehydrogenase subunit B: glpB (VAA049_2215); glycerol-3-phosphate dehydrogenase subunit C: glpC (VAA049_2214).
* sn-Glycerol 3-phosphate => 1-Acyl-sn-glycerol 3-phosphate. sn-Glycerol 3-phosphate + Acyl-CoA <=> 1-Acyl-sn-glycerol 3-phosphate + CoA (R00851, EC 2.3.1.15). Catalysed by glycerol-3-phosphate O-acyltransferase: plsB (VAA049_84).
* sn-Glycerol 3-phosphate => 1-Acyl-sn-glycerol 3-phosphate. Acyl phosphate + sn-Glycerol 3-phosphate <=> 1-Acyl-sn-glycerol 3-phosphate + Orthophosphate (R12241, EC 2.3.1.275). Catalysed by acyl phosphate:glycerol-3-phosphate acyltransferase: plsY (VAA049_3171).
* sn-Glycero-3-phosphoethanolamine => Ethanolamine + sn-Glycerol 3-phosphate. sn-Glycero-3-phosphoethanolamine + H2O <=> Ethanolamine + sn-Glycerol 3-phosphate (R01470, EC 3.1.4.46). Catalysed by glycerophosphoryl diester phosphodiesterase: VAA049_1245, VAA049_1774.
* CDP-diacylglycerol => Phosphatidylglycerophosphate. CDP-diacylglycerol + sn-Glycerol 3-phosphate <=> CMP + Phosphatidylglycerophosphate (R01801, EC 2.7.8.5). Catalysed by CDP-diacylglycerol---glycerol-3-phosphate 3-phosphatidyltransferase: pgsA (VAA049_2528).
* Phosphatidylglycerophosphate => Phosphatidylglycerol. Phosphatidylglycerophosphate + H2O <=> Phosphatidylglycerol + Orthophosphate (R02029, EC 3.1.3.27). Catalysed by phosphatidylglycerophosphatase A: VAA049_614; phosphatidylglycerophosphatase B: VAA049_1864.
* Phosphatidylglycerol => Cardiolipin. 2 Phosphatidylglycerol <=> Cardiolipin + Glycerol (R07390, EC 2.7.8.-). Catalysed by cardiolipin synthase A/B: cls (VAA049_1133).

Other genes on the map
* VAA049_116: alpha/beta hydrolase family protein [K01048; EC 3.1.1.5]

Modules complete in this genome
* Phosphatidylethanolamine (PE) biosynthesis, PA => PS => PE (M00093)
